# Biosynthesis of various other secondary metabolites - Serratia sp. AS13
KEGG pathway sra00997
Organism: Serratia sp. AS13 (Prokaryotes > Bacteria > Enterobacteria > Serratia)
Genes are placed on KEGG's reference pathway by orthology. The organism may not use every step.
Class: Metabolism > Biosynthesis of other secondary metabolites

Paerucumarin biosynthesis, tyrosine => paerucumarin (module M01068, partly present)
1) L-Tyrosine => (2S)-3-(4-Hydroxyphenyl)-2-isocyanopropanoate. L-Tyrosine + D-Ribulose 5-phosphate <=> (2S)-3-(4-Hydroxyphenyl)-2-isocyanopropanoate + Hydroxyacetone + Formaldehyde + Orthophosphate + H2O (R12150, EC 4.1.99.24). Catalysed by L-tyrosine isonitrile synthase: SerAS13_0643.
2) (2S)-3-(4-Hydroxyphenyl)-2-isocyanopropanoate => (2E)-3-(4-Hydroxyphenyl)-2-isocyanoprop-2-enoate. (2S)-3-(4-Hydroxyphenyl)-2-isocyanopropanoate + 2-Oxoglutarate + Oxygen <=> (2E)-3-(4-Hydroxyphenyl)-2-isocyanoprop-2-enoate + Succinate + CO2 + H2O (R12081, EC 1.14.20.9). Catalysed by L-tyrosine isonitrile desaturase/decarboxylase: SerAS13_0644.
3) (2E)-3-(4-Hydroxyphenyl)-2-isocyanoprop-2-enoate => Paerucumarin. Reaction R12884. No gene is listed for this step.
